One subsystem of P1_A9 (Mvgnu/glyclact), a genome-scale metabolic model of an organism or community that the file does not name: 3 reactions and 3 genes.
The model file names no subsystems; reactions are grouped by the subsystem or pathway that their identifiers have in BiGG, VMH, KEGG or MetaCyc, so a group may be only a fragment of its pathway.

reaction | equation | compartment | EC | gene rule | PMID
L-2,3,4,5-tetrahydrodipicolinate N2-acetyltransferase | Acetyl-CoA + H2O + 2,3,4,5-Tetrahydrodipicolinate <=> CoA + N-Acetyl-L-2-amino-6-oxopimelate | cytosol | 2.3.1.-, 2.3.1.89 | OCCDPDAO_02019 | -
E N-acetyl-L,L-diaminopimelate aminotransferase | L-Glutamate + N-Acetyl-L-2-amino-6-oxopimelate <=> 2-Oxoglutarate + N6-Acetyl-LL-2,6-diaminoheptanedioate | cytosol | 2.6.1.- | OCCDPDAO_02823 | -
N-acetyl-L,L-diaminopimelate deacetylase | H2O + N6-Acetyl-LL-2,6-diaminoheptanedioate <=> LL-2,6-Diaminoheptanedioate + Acetate | cytosol | 3.5.1.47 | OCCDPDAO_00513 | -

Subsystem: Lysine biosynthesis